A KEGG organism pathway
Organism: Bacillus sp. DU-106 (Prokaryotes > Bacteria > Bacilli > Bacillus)
The steps and any description are KEGG's general ones. This genome's genes are matched to them by orthology.
Only part of this genome's gene assignments is listed here.

[Reactions]
* Pyruvate => (S)-2-Acetolactate. (S)-2-Acetolactate + CO2 <=> 2 Pyruvate (R00226, EC 2.2.1.6). Catalysed by acetolactate synthase I/II/III large subunit: ilvB (C3Y97_07180).
* 2-Oxobutanoate => (S)-2-Aceto-2-hydroxybutanoate. Pyruvate + 2-Oxobutanoate <=> (S)-2-Aceto-2-hydroxybutanoate + CO2 (R08648, EC 2.2.1.6). Catalysed by acetolactate synthase I/II/III large subunit: ilvB.
* N-Acetyl-L-glutamate => N-Acetyl-L-glutamate 5-phosphate. ATP + N-Acetyl-L-glutamate <=> ADP + N-Acetyl-L-glutamate 5-phosphate (R02649, EC 2.7.2.8). Catalysed by acetylglutamate kinase: argB (C3Y97_21425).
* (R)-2-Methylmalate => 2-Methylmaleate. (R)-2-Methylmalate <=> 2-Methylmaleate + H2O (R03896, EC 4.2.1.35). Catalysed by 3-isopropylmalate/(R)-2-methylmalate dehydratase small subunit: leuD (C3Y97_07210).
* 2-Methylmaleate => D-erythro-3-Methylmalate. 2-Methylmaleate + H2O <=> D-erythro-3-Methylmalate (R03898, EC 4.2.1.35). Catalysed by 3-isopropylmalate/(R)-2-methylmalate dehydratase small subunit: leuD.
* D-erythro-3-Methylmalate => 2-Oxobutanoate. 2-Oxobutanoate + CO2 + NADH + H+ <=> D-erythro-3-Methylmalate + NAD+ (R00994, EC 1.1.1.85). Catalysed by 3-isopropylmalate dehydrogenase: leuB (C3Y97_07200).
* alpha-Isopropylmalate => 2-Isopropylmaleate. alpha-Isopropylmalate <=> 2-Isopropylmaleate + H2O (R03968, EC 4.2.1.33). Catalysed by 3-isopropylmalate/(R)-2-methylmalate dehydratase small subunit: leuD.
* 2-Isopropylmaleate => (2R,3S)-3-Isopropylmalate. (2R,3S)-3-Isopropylmalate <=> 2-Isopropylmaleate + H2O (R04001, EC 4.2.1.33). Catalysed by 3-isopropylmalate/(R)-2-methylmalate dehydratase small subunit: leuD.
* (2R,3S)-3-Isopropylmalate => (2S)-2-Isopropyl-3-oxosuccinate. (2R,3S)-3-Isopropylmalate + NAD+ <=> (2S)-2-Isopropyl-3-oxosuccinate + NADH + H+ (R04426, EC 1.1.1.85). Catalysed by 3-isopropylmalate dehydrogenase: leuB.
* L-Aspartate 4-semialdehyde => L-2,4-Diaminobutanoate. L-Glutamate + L-Aspartate 4-semialdehyde <=> 2-Oxoglutarate + L-2,4-Diaminobutanoate (R06977, EC 2.6.1.76). Catalysed by diaminobutyrate-2-oxoglutarate transaminase: ectB (C3Y97_16400).
* 2-Oxoglutarate => Succinyl-CoA. 2-Oxoglutarate + CoA + NAD+ <=> Succinyl-CoA + CO2 + NADH + H+ (R08549, EC 1.2.1.105). Catalysed by dihydrolipoyl dehydrogenase: lpdA (C3Y97_13805), lpdA (C3Y97_20580), lpdA (C3Y97_21595).
* 2-Oxoadipate => Glutaryl-CoA. 2-Oxoadipate + CoA + NAD+ <=> Glutaryl-CoA + CO2 + NADH + H+ (R01933, EC 1.2.1.-). Catalysed by dihydrolipoyl dehydrogenase: lpdA.
* Pyruvate => Acetyl-CoA. Pyruvate + CoA + NAD+ <=> Acetyl-CoA + CO2 + NADH + H+ (R00209, EC 1.2.1.104). Catalysed by dihydrolipoyl dehydrogenase: lpdA.
* 3-Methyl-2-oxobutanoic acid => 2-Methylpropanoyl-CoA. 3-Methyl-2-oxobutanoic acid + CoA + NAD+ <=> 2-Methylpropanoyl-CoA + CO2 + NADH + H+ (R01210, EC 1.2.1.25). Catalysed by dihydrolipoyl dehydrogenase: lpdA.
* (S)-3-Methyl-2-oxopentanoic acid => (S)-2-Methylbutanoyl-CoA. (S)-3-Methyl-2-oxopentanoic acid + CoA + NAD+ <=> (S)-2-Methylbutanoyl-CoA + CO2 + NADH + H+ (R03171, EC 1.2.1.25). Catalysed by dihydrolipoyl dehydrogenase: lpdA.
* alpha-Isopropylmalate => (2R,3S)-3-Isopropylmalate. (2R,3S)-3-Isopropylmalate <=> alpha-Isopropylmalate (R10170, EC 4.2.1.33). Catalysed by 3-isopropylmalate/(R)-2-methylmalate dehydratase small subunit: leuD.
* (2R,3S)-3-Isopropylmalate => 4-Methyl-2-oxopentanoate. (2R,3S)-3-Isopropylmalate + NAD+ <=> 4-Methyl-2-oxopentanoate + CO2 + NADH + H+ (R10052, EC 1.1.1.85). Catalysed by 3-isopropylmalate dehydrogenase: leuB.
* 4-Methyl-2-oxopentanoate => 3-Methylbutanoyl-CoA. 4-Methyl-2-oxopentanoate + CoA + NAD+ <=> 3-Methylbutanoyl-CoA + CO2 + NADH + H+ (R01651, EC 1.2.1.25). Catalysed by dihydrolipoyl dehydrogenase: lpdA.

The pathway described above: 2-Oxocarboxylic acid metabolism - Bacillus sp. DU-106
KEGG pathway bacd01210
Class: Pathway map

[Modules complete in this genome]
* Citrate cycle, second carbon oxidation, 2-oxoglutarate => oxaloacetate (M00011)
